One subsystem of 2702.173 (emmamglass/bacterialvaginosis_interactions), a genome-scale metabolic model of Gardnerella vaginalis: 3 reactions and 3 genes.
The model file names no subsystems; reactions are grouped by the subsystem or pathway that their identifiers have in BiGG, VMH, KEGG or MetaCyc, so a group may be only a fragment of its pathway.
Identifiers like gvg:HMPREF0421_21190 are KEGG genes, often of other species, which seem to stand in for this genome's matching genes.

1. Cytosol Aminopeptidase, EC 3.4.11.1, 3.4.11.2, 3.4.11.23
   R-S-Cysteinylglycine + H2O <-> Glycine + R-S-Alanine  (cytosol)
   Genes: gvg:HMPREF0421_21190 or gva:HMPREF0424_1149

2. L-cysteinylglycine dipeptidase, EC 3.4.11.1, 3.4.11.2, 3.4.11.23
   Cys-Gly + H2O <-> L-Cysteine + Glycine  (cytosol)
   Genes: gvg:HMPREF0421_21190 or gva:HMPREF0424_1149

3. S-adenosylmethioninamine:cadaverine 3-aminopropyltransferase, EC 2.5.1.16
   Cadaverine + S-Adenosylmethioninamine <-> Aminopropylcadaverine + H+ + 5-Methylthioadenosine  (cytosol)
   Genes: dat:HRM2_06250

Subsystem: Glutathione metabolism